Reactions with no subsystem in Erwinia amylovora (strain ATCC 49946 / CCPPB 0273 / Ea273 / 27-3) (part 4 of 5)
Subsystem of Path2Models BMID000000140646, a genome-scale metabolic model of Erwinia amylovora (strain ATCC 49946 / CCPPB 0273 / Ea273 / 27-3). It holds 786 reactions and 499 genes.

reaction | equation | compartment | EC | gene rule | PMID
MNXR61746_i | H2O + tripeptide <-> an L-amino acid + dipeptide | intracellular | 3.4.11.4 | MetaCyc_GJAV_1830_MONOMER or MetaCyc_GJAV_2568_MONOMER | -
MNXR61739_i | H2O + a peptide <-> an L-amino acid + a peptide | intracellular | 3.4.11.1, 3.4.11.14, 3.4.11.16, 3.4.11.9, 3.4.16.5, 3.4.17.1, 3.4.17.18, 3.4.17.19 | MetaCyc_GJAV_1416_MONOMER or MetaCyc_GJAV_3135_MONOMER or MetaCyc_GJAV_2883_MONOMER | -
MNXR36924_i | an L-amino acid + L-aspartate(1-) <-> a dipetide with aspartate at N-terminal + H2O | intracellular | 3.4.13.21 | MetaCyc_GJAV_544_MONOMER | -
MNXR61742_i | protein polypeptide chain <-> a peptide | intracellular | 3.4.11.15, 3.4.11.20, 3.4.11.21, 3.4.11.3, 3.4.11.6, 3.4.18.1, 3.4.21.-, 3.4.21.1, 3.4.21.10, 3.4.21.100, 3.4.21.102, 3.4.21.103, 3.4.21.106, 3.4.21.107, 3.4.21.108, 3.4.21.109, 3.4.21.112, 3.4.21.117, 3.4.21.118, 3.4.21.12, 3.4.21.19, 3.4.21.2, 3.4.21.20, 3.4.21.25, 3.4.21.26, 3.4.21.3, 3.4.21.34, 3.4.21.35, 3.4.21.36, 3.4.21.37, 3.4.21.39, 3.4.21.4, 3.4.21.48, 3.4.21.49, 3.4.21.50, 3.4.21.53, 3.4.21.57, 3.4.21.59, 3.4.21.61, 3.4.21.62, 3.4.21.63, 3.4.21.64, 3.4.21.65, 3.4.21.66, 3.4.21.67, 3.4.21.70, 3.4.21.71, 3.4.21.76, 3.4.21.78, 3.4.21.79, 3.4.21.80, 3.4.21.81, 3.4.21.82, 3.4.21.90, 3.4.21.91, 3.4.21.92, 3.4.21.93, 3.4.21.94, 3.4.21.96, 3.4.21.97, 3.4.21.99, 3.4.22.1, 3.4.22.10, 3.4.22.15, 3.4.22.16, 3.4.22.2, 3.4.22.25, 3.4.22.27, 3.4.22.3, 3.4.22.30, 3.4.22.31, 3.4.22.32, 3.4.22.33, 3.4.22.34, 3.4.22.35, 3.4.22.37, 3.4.22.38, 3.4.22.39, 3.4.22.41, 3.4.22.42, 3.4.22.43, 3.4.22.44, 3.4.22.46, 3.4.22.47, 3.4.22.48, 3.4.22.50, 3.4.22.51, 3.4.22.52, 3.4.22.6, 3.4.22.67, 3.4.22.7, 3.4.22.8, 3.4.23.1, 3.4.23.12, 3.4.23.16, 3.4.23.18, 3.4.23.19, 3.4.23.2, 3.4.23.20, 3.4.23.21, 3.4.23.22, 3.4.23.23, 3.4.23.24, 3.4.23.25, 3.4.23.26, 3.4.23.28, 3.4.23.29, 3.4.23.3, 3.4.23.30, 3.4.23.31, 3.4.23.32, 3.4.23.34, 3.4.23.40, 3.4.23.41, 3.4.23.42, 3.4.23.44, 3.4.23.47, 3.4.23.49, 3.4.23.5, 3.4.24.1, 3.4.24.11, 3.4.24.12, 3.4.24.15, 3.4.24.17, 3.4.24.18, 3.4.24.20, 3.4.24.21, 3.4.24.22, 3.4.24.23, 3.4.24.24, 3.4.24.25, 3.4.24.26, 3.4.24.27, 3.4.24.28, 3.4.24.29, 3.4.24.30, 3.4.24.31, 3.4.24.33, 3.4.24.34, 3.4.24.35, 3.4.24.36, 3.4.24.37, 3.4.24.38, 3.4.24.39, 3.4.24.40, 3.4.24.41, 3.4.24.42, 3.4.24.43, 3.4.24.44, 3.4.24.45, 3.4.24.46, 3.4.24.47, 3.4.24.48, 3.4.24.49, 3.4.24.50, 3.4.24.51, 3.4.24.52, 3.4.24.53, 3.4.24.54, 3.4.24.6, 3.4.24.60, 3.4.24.61, 3.4.24.62, 3.4.24.63, 3.4.24.65, 3.4.24.66, 3.4.24.67, 3.4.24.69, 3.4.24.72, 3.4.24.73, 3.4.24.74, 3.4.24.78, 3.4.24.81, 3.4.24.83, 3.4.24.85, 3.4.25.1, 5.3.4.1 | MetaCyc_GJAV_1038_MONOMER or MetaCyc_GJAV_2037_MONOMER or MetaCyc_GJAV_851_MONOMER or MetaCyc_GJAV_262_MONOMER or MetaCyc_GJAV_777_MONOMER or MetaCyc_GJAV_779_MONOMER or MetaCyc_GJAV_863_MONOMER or MetaCyc_GJAV_1433_MONOMER or MetaCyc_GJAV_1990_MONOMER or MetaCyc_GJAV_2036_MONOMER or MetaCyc_GJAV_2819_MONOMER or MetaCyc_GJAV_3427_MONOMER or MetaCyc_GJAV_3479_MONOMER | -
MNXR61744_i | H2O + a protein with N-terminal methionine <-> L-methionine zwitterion + a peptide | intracellular | 3.4.11.18 | MetaCyc_GJAV_855_MONOMER | -
MNXR63596_i | thioredoxin + a protein-L-methionine-(S)-S-oxide <-> thioredoxin disulfide + H2O + L-methionine zwitterion | intracellular | 1.8.4.11 | MetaCyc_GJAV_3710_MONOMER or MetaCyc_GJAV_1994_MONOMER | -
MNXR61474_i | thioredoxin + a protein-L-methionine-(R)-S-oxide <-> thioredoxin disulfide + H2O + L-methionine zwitterion | intracellular | 1.8.4.12 | MetaCyc_GJAV_3710_MONOMER or MetaCyc_GJAV_1994_MONOMER | -
MNXR20781_i | S-adenosyl-L-methionine + an inactive ribonucleoside triphosphate reductase <-> an active ribonucleoside triphosphate reductase + 5'-deoxyadenosine + L-methionine zwitterion | intracellular | 1.97.1.- | MetaCyc_GJAV_3151_MONOMER | -
MNXR57577_i | 3 H(+) + 5'-deoxyadenosine + formate + L-methionine zwitterion + 4-amino-2-methyl-5-phosphonatomethylpyrimidine(2-) + carbon monoxide <-> S-adenosyl-L-methionine + 5-amino-1-(5-phosphonato-D-ribosyl)imidazol-3-ium | intracellular | 4.1.99.17 | MetaCyc_GJAV_264_MONOMER | -
MNXR24277_i | S-adenosyl-L-homocysteine + a methylated ribosomal protein L11 <-> S-adenosyl-L-methionine + a non-methylated ribosomal protein L11 | intracellular | - | MetaCyc_GJAV_3238_MONOMER | -
MNXR23778_i | H(+) + menaquinol-13 + S-adenosyl-L-homocysteine <-> S-adenosyl-L-methionine + demethylmenaquinol-13 | intracellular | 2.1.1.163 | MetaCyc_GJAV_1970_MONOMER | -
MNXR23775_i | H(+) + menaquinol-12 + S-adenosyl-L-homocysteine <-> S-adenosyl-L-methionine + demethylmenaquinol-12 | intracellular | 2.1.1.163 | MetaCyc_GJAV_1970_MONOMER | -
MNXR49698_i | S-adenosyl-L-homocysteine + a methylated methyl acceptor <-> S-adenosyl-L-methionine + a demethylated methyl acceptor | intracellular | 2.1.1.- | - | -
MNXR23690_i | H(+) + menaquinone-7 + S-adenosyl-L-homocysteine <-> demethylmenaquinone-7 + S-adenosyl-L-methionine | intracellular | 2.1.1.163 | - | -
MNXR710_i | H(+) + S-adenosyl-L-homocysteine + menaquinol-8 <-> S-adenosyl-L-methionine + 2-demethylmenaquinol-8 | intracellular | 2.1.1.163 | MetaCyc_GJAV_218_MONOMER or MetaCyc_GJAV_1970_MONOMER | -
MNXR23710_i | H(+) + S-adenosyl-L-homocysteine + menaquinol-6 <-> S-adenosyl-L-methionine + demethylmenaquinol-6 | intracellular | 2.1.1.163 | MetaCyc_GJAV_1970_MONOMER | -
MNXR64212_i | H(+) + S-adenosyl-L-homocysteine + a tRNA containing 5-methyluridine54 <-> S-adenosyl-L-methionine + a tRNA uridine54 | intracellular | 2.1.1.35 | MetaCyc_GJAV_151_MONOMER | -
MNXR61903_i | S-adenosyl-L-methionine + peptidyl-glutamate <-> a protein-L-glutamate--O5-methyl-ester + S-adenosyl-L-homocysteine | intracellular | 2.1.1.80 | MetaCyc_GJAV_2089_MONOMER or MetaCyc_GJAV_2659_MONOMER | -
MNXR19362_i: S-Adenosyl-L-methionine:unsaturated-phospholipid methyltransferase (cyclizing) | H(+) + S-adenosyl-L-homocysteine + a phospholipid cyclopropane fatty acid <-> a phospholipid olefinic fatty acid + S-adenosyl-L-methionine | intracellular | 2.1.1.79 | MetaCyc_GJAV_1298_MONOMER or MetaCyc_GJAV_1723_MONOMER | -
MNXR8095_i: S-adenosyl-L-methionine:fluoride adenosyltransferase | 5'-deoxy-5'-fluoroadenosine + L-methionine zwitterion <-> S-adenosyl-L-methionine + fluoride | intracellular | 2.5.1.63 | - | -
MNXR24845_i | S-adenosyl-L-homocysteine + N7-methylguanine46 in tRNA <-> guanine46 in tRNA + S-adenosyl-L-methionine | intracellular | 2.1.1.33 | MetaCyc_GJAV_2934_MONOMER | -
MNXR19359_i: R02961 | H(+) + DNA-6-Methyl-Amino-Purines + S-adenosyl-L-homocysteine <-> DNA-Adenines + S-adenosyl-L-methionine | intracellular | 2.1.1.72 | MetaCyc_GJAV_3506_MONOMER | -
MNXR61481_i | H(+) + S-adenosyl-L-homocysteine + a DNA-N4-methylcytosine <-> DNA-Cytosines + S-adenosyl-L-methionine | intracellular | 2.1.1.113 | MetaCyc_GJAV_3506_MONOMER | -
MNXR62408_i | H(+) + 2-O-methylguanosine2251 in 23S rRNA + S-adenosyl-L-homocysteine <-> guanosine2251 in 23S rRNA + S-adenosyl-L-methionine | intracellular | 2.1.1.185 | MetaCyc_GJAV_476_MONOMER | -
MNXR59168_i: S-adenosyl-L-methionine:tRNA 5-methylaminomethyl-2-thiouridine methyltransferase | H(+) + S-adenosyl-L-homocysteine + tRNA containing 5-methylaminomethyl-2-thiouridylate <-> S-adenosyl-L-methionine + a tRNA containing 5-aminomethyl-2-thiouridine | intracellular | 2.1.1.61 | MetaCyc_GJAV_1578_MONOMER | -
MNXR63944_i | H(+) + thioredoxin disulfide + HSO(3)(-) + hydrogen sulfide <-> thioredoxin + trioxidosulfanidosulfate(1-) | intracellular | 2.8.1.- | MetaCyc_GJAV_3363_MONOMER | -
MNXR64198_i | thioredoxin <-> thioredoxin disulfide + 2 e(-) | intracellular | - | - | -
MNXR7457_i: 2'-Deoxyribonucleoside diphosphate:oxidized-thioredoxin 2'-oxidoreductase | thioredoxin + ribonucleoside diphosphate <-> thioredoxin disulfide + H2O + 2'-deoxyribonucleoside diphosphate | intracellular | 1.17.4.1 | MetaCyc_GJAV_2336_MONOMER or MetaCyc_GJAV_2337_MONOMER or MetaCyc_GJAV_2673_MONOMER or MetaCyc_GJAV_2674_MONOMER | -
MNXR63926_i | thioredoxin + alkyl hydroperoxide <-> thioredoxin disulfide + H2O + a primary alcohol | intracellular | 1.11.1.15 | MetaCyc_GJAV_1122_MONOMER or MetaCyc_GJAV_1896_MONOMER or MetaCyc_GJAV_2511_MONOMER | -
MNXR61450_i | [protein]-disulfide + H2O + a primary alcohol <-> alkyl hydroperoxide + 2 peptidyl-cysteine | intracellular | 1.11.1.15 | MetaCyc_GJAV_1122_MONOMER or MetaCyc_GJAV_2511_MONOMER | -
MNXR57437_i | A + alkyl hydroperoxide <-> 2 a primary alcohol | intracellular | 1.11.2.3 | MetaCyc_GJAV_999_MONOMER or MetaCyc_GJAV_2123_MONOMER or MetaCyc_GJAV_2153_MONOMER | -
MNXR61487_i | a DNA containing 6-O-methylguanine + peptidyl-cysteine <-> DNA (without 6-O-methylguanine) + a protein-S-methyl-L-cysteine | intracellular | 2.1.1.63 | MetaCyc_GJAV_1052_MONOMER | -
MNXR63936_i | thioredoxin + biotinate sulfoxide <-> thioredoxin disulfide + H2O + biotin | intracellular | 1.-.-.- | MetaCyc_GJAV_2858_MONOMER | -
MNXR20176_i | a biotinylated [BCCP monomer] + diphosphate(3-) + AMP <-> a [biotin-carboxyl-carrier protein monomer] + ATP + biotin | intracellular | 6.3.4.15 | - | -
MNXR61786_i | H2O + a peptide with a leader sequence <-> a leader sequence + a peptide | intracellular | 3.4.21.89 | MetaCyc_GJAV_2592_MONOMER | -
MNXR61809_i | H2O + a O-sialoglycoprotein <-> a peptide | intracellular | 3.4.24.57 | MetaCyc_GJAV_3092_MONOMER | -
MNXR61756_i | H2O + oligopeptide <-> a peptide + dipeptide | intracellular | 3.4.14.2, 3.4.14.4, 3.4.15.1, 3.4.15.4, 3.4.15.5 | MetaCyc_GJAV_1780_MONOMER | -
MNXR61767_i | H2O + a 5-oxoprolyl-peptide <-> a peptide + 5-oxo-L-prolinate | intracellular | 3.4.19.3, 3.4.19.6 | MetaCyc_GJAV_1217_MONOMER | -
MNXR61807_i | H2O + protein polypeptide chain <-> a peptide | intracellular | 3.4.24.-, 3.4.24.55, 3.4.24.76, 3.4.24.77 | MetaCyc_GJAV_262_MONOMER or MetaCyc_GJAV_777_MONOMER or MetaCyc_GJAV_779_MONOMER or MetaCyc_GJAV_863_MONOMER or MetaCyc_GJAV_1990_MONOMER or MetaCyc_GJAV_2036_MONOMER or MetaCyc_GJAV_2819_MONOMER or MetaCyc_GJAV_3427_MONOMER or MetaCyc_GJAV_3479_MONOMER | -
MNXR61783_i | oligopeptide <-> a peptide | intracellular | 3.4.21.83, 3.4.24.16, 3.4.24.70 | MetaCyc_GJAV_262_MONOMER or MetaCyc_GJAV_777_MONOMER or MetaCyc_GJAV_779_MONOMER or MetaCyc_GJAV_863_MONOMER or MetaCyc_GJAV_1990_MONOMER or MetaCyc_GJAV_2036_MONOMER or MetaCyc_GJAV_2819_MONOMER or MetaCyc_GJAV_3427_MONOMER or MetaCyc_GJAV_3479_MONOMER or MetaCyc_GJAV_2055_MONOMER or MetaCyc_GJAV_3426_MONOMER | -
MNXR61747_i | L-proline + a peptide <-> a L-prolyl peptide + H2O | intracellular | 3.4.11.5 | MetaCyc_GJAV_2883_MONOMER | -
MNXR63920_i | H(+) + a peptidoglycan dimer (meso-diaminopimelate containing) + Undecaprenyl diphosphate <-> 2 N-acetylmuramoyl-L-alanyl-D-glutamyl-meso-2,6-diaminopimelyl-D-alanyl-D-alanine-diphosphoundecaprenyl-N-acetylglucosamine | intracellular | 2.4.1.129 | MetaCyc_GJAV_3202_MONOMER | -
MNXR21397_i | H(+) + diphosphate(3-) + N-acetylmuramoyl-L-alanyl-D-isoglutaminyl-N-(β-D-asparaginyl)-L-lysyl-D-alanyl-D-alanine-diphosphoundecaprenyl-N-acetylglucosamine + AMP <-> N-acetylmuramoyl-L-alanyl-D-isoglutaminyl-N-(β-D-asparatyl)-L-lysyl-D-alanyl-D-alanine-diphosphoundecaprenyl-N-acetylglucosamine + NH4(+) + ATP | intracellular | 6.3.1.- | MetaCyc_GJAV_437_MONOMER | -
MNXR37190_i | H(+) + NADH(2-) + beta-D-fructofuranose 6-phosphate(2-) <-> NAD(+) + D-mannitol 1-phosphate | intracellular | 1.1.1.17 | MetaCyc_GJAV_3517_MONOMER | -
MNXR61938_i | DNA + NAD(+) + (deoxynucleotides)(m) <-> AMP + beta-nicotinamide D-ribonucleotide + (deoxynucleotides)(m) | intracellular | 6.5.1.2 | MetaCyc_GJAV_51_MONOMER or MetaCyc_GJAV_2464_MONOMER | -
MNXR61937_i | diphosphate(3-) + AMP + deoxyribonucleotide <-> deoxyribonucleotide + ATP + (deoxynucleotides)(m) | intracellular | 6.5.1.1 | MetaCyc_GJAV_51_MONOMER or MetaCyc_GJAV_2464_MONOMER | -
MNXR8926_i: Secondary_alcohol:NAD+ oxidoreductase | H(+) + NADH(2-) + ketone <-> a secondary alcohol + NAD(+) | intracellular | 1.1.1.1, 1.1.1.- | MetaCyc_GJAV_335_MONOMER or MetaCyc_GJAV_663_MONOMER or MetaCyc_GJAV_791_MONOMER or MetaCyc_GJAV_1108_MONOMER or MetaCyc_GJAV_2188_MONOMER or MetaCyc_GJAV_2281_MONOMER or MetaCyc_GJAV_3412_MONOMER or MetaCyc_GJAV_3513_MONOMER | -
MNXR6821_i | H(+) + NADH(2-) + D-xylulose <-> D-arabinitol + NAD(+) | intracellular | 1.1.1.11 | MetaCyc_GJAV_3508_MONOMER | -
RXN66-479 | phytenal: C20H38O + NAD(+) + H2O <-> phytenate: C20H37O2 + NADH(2-) + 2 H(+) | intracellular | - | - | -
MNXR5767_i | H(+) + NADH(2-) + oxalatosuccinate(3-) <-> D-threo-isocitrate(3-) + NAD(+) | intracellular | 1.1.1.-, 1.1.1.41 | MetaCyc_GJAV_1581_MONOMER | -
MNXR444_i | H2O + cis-aconitate(3-) <-> D-threo-isocitrate(3-) | intracellular | 4.2.1.3 | - | -
RXN-14047 | citrate <-> D-threo-isocitrate(3-) | intracellular | - | MetaCyc_GJAV_809_MONOMER or MetaCyc_GJAV_1929_MONOMER | -
MNXR5632_i | H(+) + oxalatosuccinate(3-) + NADPH <-> D-threo-isocitrate(3-) + NADP(+) | intracellular | 1.1.1.-, 1.1.1.42 | MetaCyc_GJAV_1581_MONOMER | -
MNXR22954_i | H(+) + NADP(+) + a trans-3-enoyl-CoA <-> a 2-trans-4-cis-dienoyl-CoA + NADPH | intracellular | 1.3.1.34 | MetaCyc_GJAV_539_MONOMER | -
MNXR22677_i | H(+) + N-acetyl-L-2-aminoadipate 6-phosphate + NADPH <-> N-acetyl-L-2-aminoadipate semialdehyde + NADP(+) + phosphate | intracellular | - | MetaCyc_GJAV_1595_MONOMER | -
RXN-14023 | glycolaldehyde + H(+) + NADPH <-> ethylene glycol + NADP(+) | intracellular | - | MetaCyc_GJAV_3682_MONOMER or MetaCyc_GJAV_1450_MONOMER or MetaCyc_GJAV_2112_MONOMER or MetaCyc_GJAV_2559_MONOMER or MetaCyc_GJAV_3408_MONOMER or MetaCyc_GJAV_3415_MONOMER | -
MNXR62516_i | H(+) + H(+) + apo-4'-lycopenoate + NADPH <-> apo-4'-lycopenal + H2O + NADP(+) | intracellular | 1.2.1.- | MetaCyc_GJAV_3682_MONOMER or MetaCyc_GJAV_1450_MONOMER or MetaCyc_GJAV_2112_MONOMER or MetaCyc_GJAV_2559_MONOMER or MetaCyc_GJAV_3408_MONOMER or MetaCyc_GJAV_3415_MONOMER | -
MNXR27149_i | H(+) + 3-keto-beta-D-galactose + NADPH <-> beta-D-galactose + NADP(+) | intracellular | 1.1.1.- | - | -
MNXR22117_i | H2O + XLXG xyloglucan oligosaccharide <-> beta-D-galactose + XXXG xyloglucan oligosaccharide | intracellular | 3.2.1.23 | MetaCyc_GJAV_970_MONOMER | -
MNXR22118_i | 2 H2O + XLLG xyloglucan oligosaccharide <-> 2 beta-D-galactose + XXXG xyloglucan oligosaccharide | intracellular | 3.2.1.23 | MetaCyc_GJAV_970_MONOMER | -
MNXR22116_i | H2O + XXLG xyloglucan oligosaccharide <-> beta-D-galactose + XXXG xyloglucan oligosaccharide | intracellular | 3.2.1.23 | MetaCyc_GJAV_970_MONOMER | -
MNXR61701_i | H2O + a beta-D-galactoside <-> beta-D-galactose + a non galactosylated galactose acceptor | intracellular | 3.2.1.23 | MetaCyc_GJAV_970_MONOMER | -
MNXR8754_i | beta-D-galactose <-> alpha-D-galactose | intracellular | 5.1.3.3, 5.1.3.- | MetaCyc_GJAV_1251_MONOMER or MetaCyc_GJAV_1996_MONOMER | -
MNXR20373_i | H(+) + alpha-D-galactose 1-phosphate(2-) + ADP <-> ATP + alpha-D-galactose | intracellular | 2.7.1.6 | MetaCyc_GJAV_1252_MONOMER | -
RXN-14050 | 1-pyrroline-3-hydroxy-5-carboxylate + NADP(+) + 2 H2O <-> NADPH + H(+) + 4-hydroxy-L-glutamate: C5H8NO5 | intracellular | - | MetaCyc_GJAV_2127_MONOMER | -
MNXR20704_i | H2O + octanal + NAD(+) <-> 2 H(+) + NADH(2-) + octanoate | intracellular | 1.2.1.3 | MetaCyc_GJAV_3682_MONOMER or MetaCyc_GJAV_1450_MONOMER or MetaCyc_GJAV_2112_MONOMER or MetaCyc_GJAV_2559_MONOMER or MetaCyc_GJAV_3408_MONOMER or MetaCyc_GJAV_3415_MONOMER | -
MNXR2041_i | diphosphate(3-) + AMP + octanoyl-CoA(4-) <-> CoA + ATP + octanoate | intracellular | 6.2.1.2, 6.2.1.3 | MetaCyc_GJAV_2020_MONOMER or MetaCyc_GJAV_2686_MONOMER | -
RXN66-480 | phytenate: C20H37O2 + ATP + CoA <-> phytenoyl-CoA: C41H68N7O17P3S + AMP + diphosphate(3-) | intracellular | - | MetaCyc_GJAV_2020_MONOMER or MetaCyc_GJAV_2686_MONOMER | -
MNXR3900_i | H2O + dATP <-> H(+) + diphosphate(3-) + dAMP | intracellular | 3.6.1.- | MetaCyc_GJAV_2071_MONOMER | -
MNXR36946_i | H2O + ribonucleoside triphosphate <-> H(+) + diphosphate(3-) + a nucleoside monophosphate | intracellular | 3.6.1.19 | MetaCyc_GJAV_2791_MONOMER | -
MNXR36394_i: 5'-ribonucleotide phosphohydrolase | H2O + a nucleoside monophosphate <-> ribonucleoside + phosphate | intracellular | 3.1.3.31, 3.1.3.5 | MetaCyc_GJAV_606_MONOMER or MetaCyc_GJAV_1083_MONOMER | -
MNXR38002_i | a tRNA precursor with a short 3' extension <-> an uncharged tRNA + a nucleoside monophosphate | intracellular | 3.1.13.5 | MetaCyc_GJAV_2019_MONOMER | -
MNXR24308_i | a tRNA precursor with a 5' extension <-> a single-stranded RNA + an uncharged tRNA | intracellular | 3.1.26.5 | MetaCyc_GJAV_1729_MONOMER or MetaCyc_GJAV_1816_MONOMER or MetaCyc_GJAV_3224_MONOMER or MetaCyc_GJAV_3432_MONOMER | -
MNXR19665_i | a tRNA precursor with a 5' extension and a short 3' extension <-> a single-stranded RNA + a tRNA precursor with a short 3' extension | intracellular | 3.1.26.5 | MetaCyc_GJAV_1729_MONOMER or MetaCyc_GJAV_1816_MONOMER or MetaCyc_GJAV_3224_MONOMER or MetaCyc_GJAV_3432_MONOMER or MetaCyc_GJAV_3555_MONOMER | -
MNXR19661_i | RNase E degradation substrate mRNA <-> a single-stranded RNA | intracellular | 3.1.26.12 | MetaCyc_GJAV_1511_MONOMER or MetaCyc_GJAV_1729_MONOMER or MetaCyc_GJAV_1816_MONOMER or MetaCyc_GJAV_3224_MONOMER or MetaCyc_GJAV_3432_MONOMER | -
MNXR24321_i | RNase E mRNA processing substrate <-> RNase E processing product mRNA + a single-stranded RNA | intracellular | 3.1.26.12 | MetaCyc_GJAV_1511_MONOMER or MetaCyc_GJAV_1729_MONOMER or MetaCyc_GJAV_1816_MONOMER or MetaCyc_GJAV_3224_MONOMER or MetaCyc_GJAV_3432_MONOMER | -
MNXR24322_i | 5S rRNA + 2 a single-stranded RNA <-> 9S rRNA | intracellular | 3.1.26.12 | MetaCyc_GJAV_1511_MONOMER or MetaCyc_GJAV_1729_MONOMER or MetaCyc_GJAV_1816_MONOMER or MetaCyc_GJAV_3224_MONOMER or MetaCyc_GJAV_3432_MONOMER | -
MNXR19663_i | RNase III mRNA processing substrate <-> RNase III processing product mRNA + 2 a single-stranded RNA | intracellular | 3.1.26.3 | MetaCyc_GJAV_1729_MONOMER or MetaCyc_GJAV_1816_MONOMER or MetaCyc_GJAV_2591_MONOMER or MetaCyc_GJAV_3224_MONOMER or MetaCyc_GJAV_3432_MONOMER | -
MNXR24323_i | RNase G degradation substrate mRNA <-> 2 a single-stranded RNA | intracellular | 3.1.26.12 | MetaCyc_GJAV_1511_MONOMER or MetaCyc_GJAV_1729_MONOMER or MetaCyc_GJAV_1816_MONOMER or MetaCyc_GJAV_3224_MONOMER or MetaCyc_GJAV_3432_MONOMER | -
MNXR38000_i | ribonucleoside diphosphate + an uncharged tRNA <-> a tRNA precursor with a short 3' extension + phosphate | intracellular | 2.7.7.56 | MetaCyc_GJAV_72_MONOMER | -
MNXR61640_i | a nucleoside monophosphate + polynucleotide <-> a tRNA precursor | intracellular | 3.1.13.5 | MetaCyc_GJAV_2019_MONOMER | -
MNXR38001_i | a tRNA precursor with a 5' extension and a short 3' extension <-> a tRNA precursor with a 5' extension + a nucleoside monophosphate | intracellular | 3.1.13.5 | MetaCyc_GJAV_2019_MONOMER | -
MNXR37944_i | a tRNA precursor with a 5' extension and a long 3' trailer <-> a tRNA precursor with a 5' extension + a nucleoside monophosphate | intracellular | 3.1.13.1 | MetaCyc_GJAV_1918_MONOMER | -
MNXR37999_i | ribonucleoside diphosphate + a tRNA precursor with a 5' extension <-> a tRNA precursor with a 5' extension and a short 3' extension + phosphate | intracellular | 2.7.7.56 | MetaCyc_GJAV_72_MONOMER | -
MNXR24313_i | a polycistronic tRNA precursor <-> a tRNA precursor with a 5' extension and a short 3' extension + a polycistronic tRNA precursor | intracellular | 3.1.26.12 | MetaCyc_GJAV_1511_MONOMER or MetaCyc_GJAV_1729_MONOMER or MetaCyc_GJAV_1816_MONOMER or MetaCyc_GJAV_3224_MONOMER or MetaCyc_GJAV_3432_MONOMER | -
MNXR37998_i | a tRNA precursor with a 5' extension and a long 3' trailer <-> a tRNA precursor with a 5' extension and a short 3' extension + a nucleoside monophosphate | intracellular | 3.1.13.1 | MetaCyc_GJAV_1729_MONOMER or MetaCyc_GJAV_1816_MONOMER or MetaCyc_GJAV_1918_MONOMER or MetaCyc_GJAV_3224_MONOMER or MetaCyc_GJAV_3432_MONOMER | -
MNXR37948_i | DNA <-> a nucleoside monophosphate | intracellular | 3.1.11.- | MetaCyc_GJAV_938_MONOMER | -
MNXR36846_i | DNA <-> DNA + a nucleoside monophosphate | intracellular | 3.1.11.2 | MetaCyc_GJAV_1986_MONOMER | -
MNXR61655_i | H2O + a RNA-DNA hybrid <-> DNA + a nucleoside monophosphate | intracellular | 3.1.26.4 | MetaCyc_GJAV_870_MONOMER | -
MNXR61634_i | H2O + DNA <-> DNA + a nucleoside monophosphate | intracellular | 3.1.11.1 | MetaCyc_GJAV_2206_MONOMER | -
MNXR38004_i | a nucleoside monophosphate <-> mutated tRNA | intracellular | 3.1.13.1 | MetaCyc_GJAV_1918_MONOMER | -
MNXR61637_i | H2O + single-stranded DNA <-> a single-stranded oligodeoxyribonucleotide + a nucleoside monophosphate | intracellular | 3.1.11.6 | MetaCyc_GJAV_1019_MONOMER or MetaCyc_GJAV_2543_MONOMER | -
RXN0-7023 | RNase R degradation substrate RNA: + H2O <-> a nucleoside monophosphate + a diribonucleotide: | intracellular | - | MetaCyc_GJAV_475_MONOMER | -
MNXR36848_i | a nucleoside monophosphate <-> RNase II degradation substrate mRNA | intracellular | 3.1.13.1 | MetaCyc_GJAV_1729_MONOMER or MetaCyc_GJAV_1816_MONOMER or MetaCyc_GJAV_1918_MONOMER or MetaCyc_GJAV_3224_MONOMER or MetaCyc_GJAV_3432_MONOMER | -
MNXR61639_i | H2O + oligonucleotide <-> a nucleoside monophosphate | intracellular | 3.1.13.3 | MetaCyc_GJAV_459_MONOMER | -
MNXR59141_i: Deoxynucleoside triphosphate:DNA deoxynucleotidyltransferase | 2'-deoxyribonucleoside triphosphate + DNA <-> diphosphate(3-) + DNA | intracellular | 2.7.7.31, 2.7.7.49, 2.7.7.7 | MetaCyc_GJAV_31_MONOMER or MetaCyc_GJAV_710_MONOMER or MetaCyc_GJAV_871_MONOMER or MetaCyc_GJAV_900_MONOMER or MetaCyc_GJAV_938_MONOMER or MetaCyc_GJAV_1175_MONOMER or MetaCyc_GJAV_1525_MONOMER or MetaCyc_GJAV_2053_MONOMER or MetaCyc_GJAV_3136_MONOMER or MetaCyc_GJAV_3552_MONOMER | -
MNXR36856_i | ATP + DNA <-> ADP + a double stranded DNA with 5'-terminal phosphate + phosphate | intracellular | 3.1.21.3 | MetaCyc_GJAV_2980_MONOMER | -
MNXR36914_i | DNA + 2,6-diamino-5-formamido-4-hydroxypyrimidine <-> a DNA containing ring-opened 7-methylguanine + H2O | intracellular | 3.2.2.23 | MetaCyc_GJAV_80_MONOMER | -
MNXR61647_i | H2O + DNA <-> a 5'-phospho terminated DNA + a 3'-hydroxy terminated DNA | intracellular | 3.1.21.7 | MetaCyc_GJAV_224_MONOMER or MetaCyc_GJAV_1526_MONOMER | -
MNXR64146_i | diphosphate(3-) + AMP + a (R)-2-hydroxy straight chain 2,3,4-saturated fatty acyl CoA <-> CoA + ATP + a (R)-2-hydroxy straight chain 2,3,4-saturated fatty acid | intracellular | 6.2.1.- | - | -
MNXR63945_i | H(+) + diphosphate(3-) + GTP <-> H(+) + guanosine 3'-diphosphate 5'-triphosphate + H2O | intracellular | 3.1.7.2 | MetaCyc_GJAV_2792_MONOMER | -
MNXR14612_i | diphosphate(3-) + RNA <-> RNA + ribonucleoside triphosphate | intracellular | 2.7.7.48, 2.7.7.6 | MetaCyc_GJAV_252_MONOMER or MetaCyc_GJAV_253_MONOMER or MetaCyc_GJAV_3272_MONOMER | -
MNXR17217_i | RNA + ribonucleoside diphosphate <-> RNA + phosphate | intracellular | 2.7.7.56, 2.7.7.8 | MetaCyc_GJAV_3158_MONOMER or MetaCyc_GJAV_72_MONOMER | -
MNXR61660_i | RNA + H2O <-> a 3' phosphooligonucleotide + nucleoside 3'-phosphate | intracellular | 3.1.27.1, 3.1.27.5 | MetaCyc_GJAV_1729_MONOMER or MetaCyc_GJAV_1816_MONOMER or MetaCyc_GJAV_3224_MONOMER or MetaCyc_GJAV_3432_MONOMER | -
MNXR56468_i: Nucleoside-2',3'-cyclic-phosphate 3'-nucleotidohydrolase | H2O + a nucleoside 2',3'-cyclic phosphate <-> H(+) + nucleoside 3'-phosphate | intracellular | 3.1.4.16 | MetaCyc_GJAV_486_MONOMER or MetaCyc_GJAV_3088_MONOMER | -
MNXR8314_i: ATP:nucleoside-diphosphate phosphotransferase | H(+) + ATP + ribonucleoside diphosphate <-> ribonucleoside triphosphate + ADP | intracellular | 2.7.4.6 | MetaCyc_GJAV_2556_MONOMER | -
MNXR55353_i | diphosphate(3-) + (Z)-15-tetracosenoyl-CoA + AMP <-> CoA + ATP + nervonate | intracellular | 6.2.1.3 | MetaCyc_GJAV_2020_MONOMER or MetaCyc_GJAV_2686_MONOMER | -
RXN66-484 | pristanate + CoA + ATP <-> pristanoyl-CoA + diphosphate(3-) + AMP | intracellular | - | MetaCyc_GJAV_2020_MONOMER or MetaCyc_GJAV_2686_MONOMER | -
MNXR1994_i | caprate + CoA + ATP <-> diphosphate(3-) + AMP + decanoyl-CoA | intracellular | 6.2.1.3 | MetaCyc_GJAV_2020_MONOMER or MetaCyc_GJAV_2686_MONOMER | -
MNXR2010_i | diphosphate(3-) + AMP + oleoyl-CoA(4-) <-> CoA + ATP + oleate | intracellular | 6.2.1.3 | MetaCyc_GJAV_2020_MONOMER or MetaCyc_GJAV_2686_MONOMER | -
MNXR22237_i | H2O + an all-trans-retinyl ester <-> oleate + all-trans-retinol | intracellular | 3.1.1.1 | MetaCyc_GJAV_3356_MONOMER | -
MNXR22988_i | diphosphate(3-) + AMP + acyl-CoA <-> CoA + ATP + oleate | intracellular | 6.2.1.3 | MetaCyc_GJAV_2020_MONOMER or MetaCyc_GJAV_2686_MONOMER | -
MNXR62726_i | diphosphate(3-) + AMP + eicosapentaenoyl-CoA <-> CoA + all-cis-5,8,11,14,17-icosapentaenoate + ATP | intracellular | 6.2.1.3 | MetaCyc_GJAV_2020_MONOMER or MetaCyc_GJAV_2686_MONOMER | -
MNXR62670_i | 2 H(+) + 3-oxocholest-4-en-26-oate + CoA + ATP <-> diphosphate(3-) + AMP + 3-oxocholest-4-en-26-oyl-CoA | intracellular | 6.2.1.3 | MetaCyc_GJAV_2020_MONOMER or MetaCyc_GJAV_2686_MONOMER | -
MNXR55347_i | diphosphate(3-) + AMP + α-linolenoyl-CoA <-> CoA + ATP + alpha-linolenate | intracellular | 6.2.1.3 | MetaCyc_GJAV_2020_MONOMER or MetaCyc_GJAV_2686_MONOMER | -
MNXR22341_i | diphosphate(3-) + AMP + 3-[(3aS,4S,7aS)-7a-methyl-1,5-dioxo-octahydro-1H-inden-4-yl]propanoyl-CoA <-> CoA + ATP + 9,17-dioxo-1,2,3,4,10,19-hexanorandrostan-5-oate | intracellular | 6.2.1.3 | MetaCyc_GJAV_2020_MONOMER or MetaCyc_GJAV_2686_MONOMER | -
MNXR64141_i | diphosphate(3-) + AMP + a 3-methyl-branched 2,3,4-saturated fatty acyl-CoA <-> CoA + ATP + a 3-methyl-branched 2,3,4-saturated fatty acid | intracellular | 6.2.1.- | MetaCyc_GJAV_2020_MONOMER or MetaCyc_GJAV_2686_MONOMER | -
MNXR63196_i | 2 H(+) + diphosphate(3-) + AMP + a [tRNAIle2]-2-lysidine34 <-> a [tRNAIle2]-cytidine34 + ATP + L-lysinium(1+) | intracellular | 6.3.4.19 | MetaCyc_GJAV_875_MONOMER | -
MNXR2015_i | diphosphate(3-) + AMP + linoleoyl-CoA(4-) <-> CoA + linoleate + ATP | intracellular | 6.2.1.3 | MetaCyc_GJAV_2020_MONOMER or MetaCyc_GJAV_2686_MONOMER | -
RXN66-483 | a 2-methyl branched 2,3,4-saturated fatty acid: + CoA + ATP <-> a 2-methyl branched 2,3,4-saturated fatty acyl-CoA: + diphosphate(3-) + AMP | intracellular | - | MetaCyc_GJAV_2020_MONOMER or MetaCyc_GJAV_2686_MONOMER | -
MNXR20784_i | H(+) + canavaninosuccinate + diphosphate(3-) + AMP <-> O-ureidohomoserine + ATP + L-aspartate(1-) | intracellular | 6.3.4.5 | MetaCyc_GJAV_144_MONOMER | -
MNXR20707_i | diphosphate(3-) + AMP + 3-phenylpropionyl-CoA <-> CoA + 3-phenylpropionate + ATP | intracellular | - | - | -
MNXR24870_i | diphosphate(3-) + a uridylylated PII protein <-> a PII protein + UTP (3-) | intracellular | 2.7.7.59 | MetaCyc_GJAV_854_MONOMER | -
MNXR62071_i | ATP + messenger RNA <-> diphosphate(3-) + messenger RNA | intracellular | 2.7.7.19 | MetaCyc_GJAV_828_MONOMER | -
MNXR55232_i | 2-Amino-4-hydroxy-6-hydroxymethyl-7,8-dihydropteridine diphosphate + 4-(β-D-ribofuranosyl)aminobenzene-5'-phosphate <-> 2 H(+) + diphosphate(3-) + 7,8-H2pterin-6-yl-methyl-4-(β-D-ribofuranosyl)aminobenzene 5'-phosphate | intracellular | - | MetaCyc_GJAV_3170_MONOMER | -
MNXR20434_i | ATP + a glutamine synthase <-> diphosphate(3-) + adenylyl-glutamine synthase | intracellular | 2.7.7.42 | MetaCyc_GJAV_3085_MONOMER | -
MNXR4373_i: diphosphate phosphohydrolase | H(+) + 2 phosphate <-> diphosphate(3-) + H2O | intracellular | 3.6.1.1 | MetaCyc_GJAV_494_MONOMER | -
MNXR63935_i | Dimethylallyl diphosphate + polynucleotide <-> diphosphate(3-) + a tRNA containing N6-dimethylallyladenosine | intracellular | 2.5.1.75 | MetaCyc_GJAV_467_MONOMER | -
MNXR63860_i | H(+) + MoO2-molybdopterin cofactor + GTP <-> diphosphate(3-) + Mo(VI)-molybdopterin guanine dinucleotide | intracellular | 2.7.7.77 | MetaCyc_GJAV_27_MONOMER | -
MNXR24306_i | a polycistronic tRNA precursor <-> a polycistronic tRNA precursor + a tRNA precursor with a 5' extension and a long 3' trailer | intracellular | 3.1.26.12 | MetaCyc_GJAV_1511_MONOMER or MetaCyc_GJAV_1729_MONOMER or MetaCyc_GJAV_1816_MONOMER or MetaCyc_GJAV_3224_MONOMER or MetaCyc_GJAV_3432_MONOMER | -
MNXR7162_i: L-threo-3-Phenylserine benzaldehyde-lyase (glycine-forming) | glycine + benzaldehyde <-> L-threo-3-phenylserine zwitterion | intracellular | 4.1.2.26 | MetaCyc_GJAV_1371_MONOMER | -
MNXR23192_i | H(+) + HSO(3)(-) <-> HSO(3)(-) | intracellular | - | - | -
MNXR52112_i | succinate(2-) + a menaquinone <-> a menaquinol + fumarate(2-) | intracellular | 1.3.5.4 | MetaCyc_GJAV_1222_MONOMER | -
MNXR63934_i | protoporphyrinogen(2-) + 3 a menaquinone <-> 3 a menaquinol + Protoporphyrin | intracellular | 1.3.5.3 | MetaCyc_GJAV_233_MONOMER | -
MNXR52452_i | a menaquinol + oxaloacetate <-> a menaquinone + (S)-malate | intracellular | 1.1.5.4 | MetaCyc_GJAV_114_MONOMER or MetaCyc_GJAV_1807_MONOMER | -